One subsystem of P1_C6 (Mvgnu/glyclact), a genome-scale metabolic model of an organism or community that the file does not name: 35 reactions and 16 genes.
The model file names no subsystems; reactions are grouped by the subsystem or pathway that their identifiers have in BiGG, VMH, KEGG or MetaCyc, so a group may be only a fragment of its pathway.

1. Acetyl-CoA acyltransferase (hexadecanoyl-CoA), (r)
   3-Oxooctadecanoyl-CoA + Coenzyme A <-> Acetyl-CoA + Palmitoyl-CoA (n-C16:0CoA)  (cytosol)
   Genes: BHEGOBKO_00374

2. Acetyl-CoA C-acetyltransferase, EC 2.3.1.9
   2 Acetyl-CoA <-> Acetoacetyl-CoA + Coenzyme A  (cytosol)
   Genes: BHEGOBKO_00374 or BHEGOBKO_03063 or BHEGOBKO_03920

3. Acetyl-CoA C-acyltransferase (butanoyl-CoA) (r), EC 2.3.1.16, 2.3.1.9
   Acetyl-CoA + Butanoyl-CoA <-> 3-Oxohexanoyl-CoA + Coenzyme A  (cytosol)
   Genes: BHEGOBKO_00374 or BHEGOBKO_01889

4. 3-hydroxyacyl-CoA dehydrogenase (3-oxohexanoyl-CoA), EC 1.1.1.211, 1.1.1.35
   3-Oxohexanoyl-CoA + H+ + Nicotinamide adenine dinucleotide - reduced <-> (S)-3-Hydroxyhexanoyl-CoA + Nicotinamide adenine dinucleotide  (cytosol)
   Genes: BHEGOBKO_01890

5. 3-hydroxyacyl-CoA dehydratase (3-hydroxyhexanoyl-CoA), EC 4.2.1.17, 4.2.1.74
   (S)-3-Hydroxyhexanoyl-CoA <-> H2O + Trans-Hex-2-enoyl-CoA  (cytosol)
   Genes: BHEGOBKO_02671 or BHEGOBKO_04535 or BHEGOBKO_04568

6. Acetyl-CoA C-acyltransferase (hexanoyl-CoA) (r), EC 2.3.1.9
   Acetyl-CoA + Hexanoyl-CoA (n-C6:0CoA) <-> 3-Oxooctanoyl-CoA + Coenzyme A  (cytosol)
   Genes: BHEGOBKO_00374 or BHEGOBKO_01889

7. 3-hydroxyacyl-CoA dehydrogenase (3-oxooctanoyl-CoA), EC 1.1.1.211, 1.1.1.35
   3-Oxooctanoyl-CoA + H+ + Nicotinamide adenine dinucleotide - reduced <-> (S)-3-Hydroxyoctanoyl-CoA + Nicotinamide adenine dinucleotide  (cytosol)
   Genes: BHEGOBKO_01890

8. 3-hydroxyacyl-CoA dehydratase (3-hydroxyoctanoyl-CoA), EC 4.2.1.17, 4.2.1.74
   (S)-3-Hydroxyoctanoyl-CoA <-> H2O + Trans-Oct-2-enoyl-CoA  (cytosol)
   Genes: BHEGOBKO_02671 or BHEGOBKO_04535 or BHEGOBKO_04568

9. Acyl-CoA dehydrogenase (octanoyl-CoA), EC 1.3.3.6, 1.3.8.7, 1.3.8.8, 1.3.99.-, 1.3.99.3
   Flavin adenine dinucleotide oxidized + Octanoyl-CoA (n-C8:0CoA) <-> Flavin adenine dinucleotide reduced + Trans-Oct-2-enoyl-CoA  (cytosol)

10. Acetyl-CoA C-acyltransferase (octanoyl-CoA) (r), EC 2.3.1.16, 2.3.1.9
   Acetyl-CoA + Octanoyl-CoA (n-C8:0CoA) <-> 3-Oxodecanoyl-CoA + Coenzyme A  (cytosol)
   Genes: BHEGOBKO_00374 or BHEGOBKO_01889

11. 3-hydroxyacyl-CoA dehydrogenase (3-oxodecanoyl-CoA), EC 1.1.1.211, 1.1.1.35
   3-Oxodecanoyl-CoA + H+ + Nicotinamide adenine dinucleotide - reduced <-> (S)-3-Hydroxydecanoyl-CoA + Nicotinamide adenine dinucleotide  (cytosol)
   Genes: BHEGOBKO_01890

12. 3-hydroxyacyl-CoA dehydratase (3-hydroxydecanoyl-CoA), EC 4.2.1.17, 4.2.1.74
   (S)-3-Hydroxydecanoyl-CoA <-> Trans-Dec-2-enoyl-CoA + H2O  (cytosol)
   Genes: BHEGOBKO_02671 or BHEGOBKO_04535 or BHEGOBKO_04568

13. Acetyl-CoA C-acyltransferase (decanoyl-CoA) (r), EC 2.3.1.9
   Acetyl-CoA + Decanoyl-CoA (n-C10:0CoA) <-> 3-Oxododecanoyl-CoA + Coenzyme A  (cytosol)
   Genes: BHEGOBKO_00374 or BHEGOBKO_03920

14. 3-hydroxyacyl-CoA dehydrogenase (3-oxododecanoyl-CoA), EC 1.1.1.211, 1.1.1.35
   3-Oxododecanoyl-CoA + H+ + Nicotinamide adenine dinucleotide - reduced <-> (S)-3-Hydroxydodecanoyl-CoA + Nicotinamide adenine dinucleotide  (cytosol)
   Genes: BHEGOBKO_01890

15. 3-hydroxyacyl-CoA dehydratase (3-hydroxydodecanoyl-CoA), EC 4.2.1.17, 4.2.1.74
   (S)-3-Hydroxydodecanoyl-CoA <-> Trans-Dodec-2-enoyl-CoA + H2O  (cytosol)
   Genes: BHEGOBKO_04568

16. Acetyl-CoA C-acyltransferase (dodecanoyl-CoA) (r), EC 2.3.1.16, 2.3.1.9
   Acetyl-CoA + Dodecanoyl-CoA (n-C12:0CoA) <-> 3-Oxotetradecanoyl-CoA + Coenzyme A  (cytosol)
   Genes: BHEGOBKO_00374

17. 3-hydroxyacyl-CoA dehydrogenase (3-oxotetradecanoyl-CoA), EC 1.1.1.211, 1.1.1.35
   3-Oxotetradecanoyl-CoA + H+ + Nicotinamide adenine dinucleotide - reduced <-> (S)-3-Hydroxytetradecanoyl-CoA + Nicotinamide adenine dinucleotide  (cytosol)
   Genes: BHEGOBKO_01890

18. 3-hydroxyacyl-CoA dehydratase (3-hydroxytetradecanoyl-CoA), EC 4.2.1.17, 4.2.1.74
   (S)-3-Hydroxytetradecanoyl-CoA <-> H2O + Trans-Tetradec-2-enoyl-CoA  (cytosol)
   Genes: BHEGOBKO_02671 or BHEGOBKO_04535 or BHEGOBKO_04568

19. 3-cis-2-trans-enoyl-CoA isomerase, EC 5.3.3.8
   Tetradecenoyl-CoA (n-C14:1CoA) <-> Trans-Tetradec-2-enoyl-CoA  (cytosol)
   Genes: BHEGOBKO_04568

20. Acetyl-CoA C-acyltransferase (tetradecanoyl-CoA) (r), EC 2.3.1.155, 2.3.1.16, 2.3.1.9
   Acetyl-CoA + Tetradecanoyl-CoA (n-C14:0CoA) <-> 3-Oxohexadecanoyl-CoA + Coenzyme A  (cytosol)
   Genes: BHEGOBKO_00374 or BHEGOBKO_01889

21. 3-hydroxyacyl-CoA dehydrogenase (3-oxohexadecanoyl-CoA), EC 1.1.1.211, 1.1.1.35
   3-Oxohexadecanoyl-CoA + H+ + Nicotinamide adenine dinucleotide - reduced <-> (S)-3-Hydroxyhexadecanoyl-CoA + Nicotinamide adenine dinucleotide  (cytosol)
   Genes: BHEGOBKO_01890

22. 3-hydroxyacyl-CoA dehydratase (3-hydroxyhexadecanoyl-CoA), EC 4.2.1.17, 4.2.1.74
   (S)-3-Hydroxyhexadecanoyl-CoA <-> H2O + Trans-Hexadec-2-enoyl-CoA  (cytosol)
   Genes: BHEGOBKO_02671 or BHEGOBKO_04535 or BHEGOBKO_04568

23. Acyl-CoA dehydrogenase (hexadecanoyl-CoA), EC 1.3.3.6, 1.3.8.7, 1.3.8.8, 1.3.8.9, 1.3.99.-, 1.3.99.3
   Flavin adenine dinucleotide oxidized + Palmitoyl-CoA (n-C16:0CoA) <-> Flavin adenine dinucleotide reduced + Trans-Hexadec-2-enoyl-CoA  (cytosol)

24. 3-cis-2-trans-enoyl-CoA isomerase, EC 5.3.3.8
   Hexadecenoyl-CoA (n-C16:1CoA) <-> Trans-Hexadec-2-enoyl-CoA  (cytosol)
   Genes: BHEGOBKO_04568

25. Acetyl-CoA carboxylase, EC 6.4.1.2
   Acetyl-CoA + ATP + Bicarbonate -> ADP + H+ + Malonyl CoA + Phosphate  (cytosol)
   Genes: BHEGOBKO_02674 or (BHEGOBKO_00541 and BHEGOBKO_00542 and BHEGOBKO_01205 and BHEGOBKO_03668 and BHEGOBKO_03669)

26. Malonyl-CoA-ACP transacylase, EC 2.3.1.-, 2.3.1.0, 2.3.1.39, 2.3.1.85, 2.3.1.86
   Acyl carrier protein + Malonyl CoA <-> Coenzyme A + Malonyl-[acyl-carrier protein]  (cytosol)
   Genes: BHEGOBKO_00194

27. Acetyl-CoA C-acyltransferase (3-oxovaleryl-CoA)
   Acetyl-CoA + Propanoyl-CoA <-> 3-Ocopentanoyl-CoA + Coenzyme A  (cytosol)
   Genes: BHEGOBKO_00374

28. 3-hydroxyacyl-CoA dehydrogenase (3-hydroxyacyl-CoA dehydrogenase (3-oxovaleryl-CoA))
   3-Ocopentanoyl-CoA + H+ + Nicotinamide adenine dinucleotide - reduced <-> 3-Hydroxypentoyl-CoA + Nicotinamide adenine dinucleotide  (cytosol)

29. 3-hydroxyacyl-CoA dehydratase (3-hydroxypentanoyl-CoA)
   3-Hydroxypentoyl-CoA <-> H2O + Pent-2-enoyl-CoA  (cytosol)
   Genes: BHEGOBKO_04568

30. Acyl-CoA dehydrogenase (octadecanoyl-CoA)
   Flavin adenine dinucleotide oxidized + Stearoyl-CoA (n-C18:0CoA) <-> Flavin adenine dinucleotide reduced + Trans-Octadec-2-enoyl-CoA  (cytosol)

31. 3-cis-2-trans-enoyl-CoA isomerase, EC 5.3.3.8
   Octadecenoyl-CoA (n-C18:1CoA) <-> Trans-Octadec-2-enoyl-CoA  (cytosol)
   Genes: BHEGOBKO_04568

32. 3-hydroxyacyl-CoA dehydratase (3-hydroxyoctadecanoyl-CoA), EC 4.2.1.134, 4.2.1.17
   (S)-3-Hydroxyoctadecanoyl-CoA <-> H2O + Trans-Octadec-2-enoyl-CoA  (cytosol)
   Genes: BHEGOBKO_04568

33. 3-hydroxyacyl-CoA dehydratase (3-hydroxybutanoyl-CoA), EC 4.2.1.150, 4.2.1.17, 4.2.1.55
   (S)-3-Hydroxybutanoyl-CoA <-> Crotonoyl-CoA + H2O  (cytosol)
   Genes: BHEGOBKO_04568

34. Acyl-CoA dehydrogenase (butanoyl-CoA)
   Crotonoyl-CoA + Flavin adenine dinucleotide reduced -> Butanoyl-CoA + Flavin adenine dinucleotide oxidized  (cytosol)
   Genes: BHEGOBKO_04533

35. Acyl-CoA dehydrogenase (butanoyl-CoA), EC 1.3.3.6, 1.3.8.1, 1.3.8.7, 1.3.99.-, 1.3.99.3
   Butanoyl-CoA + Flavin adenine dinucleotide oxidized -> Crotonoyl-CoA + Flavin adenine dinucleotide reduced  (cytosol)

Subsystem: Membrane Lipid Metabolism